Path2Models BMID000000142444: Limonene and pinene degradation
Organism: Alcanivorax dieselolei (strain DSM 16502 / CGMCC 1.3690 / B-5)
2 reactions and 4 genes.
The model assigns no subsystems; reactions are grouped by the KEGG pathway of their KEGG reaction, so a group may be only a fragment of its pathway. Arrows are two-way because the pipeline did not curate directions.

1. trans-2-Methyl-5-isopropylhexa-2,5-dienoyl-CoA hydro-lyase (MNXR4971_i), EC 4.2.1.17
   3-Hydroxy-2,6-dimethyl-5-methylene-heptanoyl-CoA <-> trans-2-Methyl-5-isopropylhexa-2,5-dienoyl-CoA + H2O  (intracellular)
   Genes: B5T_01392 or B5T_01517 or B5T_02905 or B5T_03131

2. cis-2-Methyl-5-isopropylhexa-2,5-dienoyl-CoA hydro-lyase (MNXR1023_i), EC 4.2.1.17
   3-Hydroxy-2,6-dimethyl-5-methylene-heptanoyl-CoA <-> cis-2-Methyl-5-isopropylhexa-2,5-dienoyl-CoA + H2O  (intracellular)
   Genes: B5T_01392 or B5T_01517 or B5T_02905 or B5T_03131

Genes: B5T_01392, B5T_01517, B5T_02905, B5T_03131